Carbon fixation in photosynthetic organisms in Amborella trichopoda
Subsystem of Amborella_trichopoda_SEED_model (dengxiao01/model_contorl), a genome-scale metabolic model of Amborella trichopoda. It holds 7 reactions and 16 genes.
The model file names no subsystems; reactions are grouped by the subsystem or pathway that their identifiers have in BiGG, VMH, KEGG or MetaCyc, so a group may be only a fragment of its pathway.

reaction | equation | compartment | EC | gene rule | PMID
rxn00018_x0: 3 phospho D glycerate carboxy lyase dimerizing D ribulose 1 5 bisphosphate forming x0 | H2O + CO2 + D-Ribulose 1,5-bisphosphate -> 2 H+ + 2 3-Phosphoglycerate | peroxisome_0 | 4.1.1.39 | evm_27.model.AmTr_v1.0_scaffold00079.19 or evm_27.model.AmTr_v1.0_scaffold00054.12 | -
rxn01111_d0: ATP:D-ribulose-5-phosphate 1-phosphotransferase | ATP + D-Ribulose5-phosphate -> ADP + H+ + D-Ribulose 1,5-bisphosphate | stroma_0 | 2.7.1.19 | evm_27.model.AmTr_v1.0_scaffold00048.87 or (evm_27.model.AmTr_v1.0_scaffold00045.209 or evm_27.model.AmTr_v1.0_scaffold00022.107) | -
rxn00018_d0: 3 phospho D glycerate carboxy lyase dimerizing D ribulose 1 5 bisphosphate forming d0 | H2O + CO2 + D-Ribulose 1,5-bisphosphate -> 2 H+ + 2 3-Phosphoglycerate | stroma_0 | 4.1.1.39 | (evm_27.model.AmTr_v1.0_scaffold00025.372 or evm_27.model.AmTr_v1.0_scaffold00012.115 or evm_27.model.AmTr_v1.0_scaffold00606.2 or evm_27.model.AmTr_v1.0_scaffold00334.4 or evm_27.model.AmTr_v1.0_scaffold00081.63 or evm_27.model.AmTr_v1.0_scaffold00001.548) or (evm_27.model.AmTr_v1.0_scaffold00079.19 or evm_27.model.AmTr_v1.0_scaffold00054.12) | -
rxn01334_c0: Sedoheptulose 1,7-bisphosphate D-glyceraldehyde-3-phosphate-lyase | Sedoheptulose 1,7-bisphosphate <-> Glycerone-phosphate + D-Erythrose4-phosphate | cytosol_0 | 4.1.2.-, 4.1.2.13 | evm_27.model.AmTr_v1.0_scaffold00061.159 or evm_27.model.AmTr_v1.0_scaffold00040.204 or evm_27.model.AmTr_v1.0_scaffold00001.161 or evm_27.model.AmTr_v1.0_scaffold00017.60 | -
rxn01334_d0: Sedoheptulose 1,7-bisphosphate D-glyceraldehyde-3-phosphate-lyase | Sedoheptulose 1,7-bisphosphate <-> Glycerone-phosphate + D-Erythrose4-phosphate | stroma_0 | 4.1.2.-, 4.1.2.13 | evm_27.model.AmTr_v1.0_scaffold00061.159 or evm_27.model.AmTr_v1.0_scaffold00040.204 or evm_27.model.AmTr_v1.0_scaffold00001.161 or evm_27.model.AmTr_v1.0_scaffold00017.60 | -
rxn01345_c0: Sedoheptulose 1,7-bisphosphate 1-phosphohydrolase | H2O + Sedoheptulose 1,7-bisphosphate <-> Phosphate + Sedoheptulose7-phosphate | cytosol_0 | 3.1.3.11, 3.1.3.37 | evm_27.model.AmTr_v1.0_scaffold00010.221 | -
rxn01345_d0: Sedoheptulose 1,7-bisphosphate 1-phosphohydrolase | H2O + Sedoheptulose 1,7-bisphosphate <-> Phosphate + Sedoheptulose7-phosphate | stroma_0 | 3.1.3.11, 3.1.3.37 | evm_27.model.AmTr_v1.0_scaffold00010.221 | -